# One carbon pool by folate - Methylosinus sp. 3S-1
KEGG pathway myss00670
Organism: Methylosinus sp. 3S-1 (Prokaryotes > Bacteria > Alphaproteobacteria > Methylosinus)
Derived from the reference map by orthology, which does not show that the pathway is active here.
Only part of this genome's gene assignments is listed here.
Class: Metabolism > Metabolism of cofactors and vitamins

Methionine degradation (module M00035, partly present)
1. L-Methionine => S-Adenosyl-L-methionine. Orthophosphate + Diphosphate + S-Adenosyl-L-methionine <=> ATP + L-Methionine + H2O (R00177, EC 2.5.1.6). Catalysed by S-adenosylmethionine synthetase: metK (Ms3S1_09620).
2. S-Adenosyl-L-methionine => S-Adenosyl-L-homocysteine. Reaction R04858.
3. S-Adenosyl-L-homocysteine => L-Homocysteine. S-Adenosyl-L-homocysteine + H2O <=> Adenosine + L-Homocysteine (R00192, EC 3.13.2.1). Catalysed by adenosylhomocysteinase: ahcY (Ms3S1_28150).
4. L-Serine + L-Homocysteine => L-Cystathionine. Reaction R01290.

Further reactions
  Tetrahydrofolate <=> 5,10-Methylenetetrahydrofolate. [Protein]-S8-aminomethyldihydrolipoyllysine + Tetrahydrofolate <=> Dihydrolipoylprotein + 5,10-Methylenetetrahydrofolate + Ammonia (R04125, EC 2.1.2.10). Catalysed by glycine cleavage system T protein (aminomethyltransferase): gcvT (Ms3S1_26390).
  5,10-Methylenetetrahydrofolate <=> Tetrahydrofolate. 5,10-Methylenetetrahydrofolate + dUMP + NADPH + H+ <=> Tetrahydrofolate + dTMP + NADP+ (R06613, EC 2.1.1.148). Catalysed by thymidylate synthase (FAD): thyX (Ms3S1_36420).
  5,10-Methenyltetrahydrofolate => Folinic acid. Folinic acid <=> 5,10-Methenyltetrahydrofolate + H2O (R02300, EC 2.1.2.10). Catalysed by glycine cleavage system T protein (aminomethyltransferase): gcvT.
  10-Formyltetrahydrofolate <=> Tetrahydrofolate. 10-Formyltetrahydrofolate + 1-(5'-Phosphoribosyl)-5-amino-4-imidazolecarboxamide <=> Tetrahydrofolate + 1-(5'-Phosphoribosyl)-5-formamido-4-imidazolecarboxamide (R04560, EC 2.1.2.3). Catalysed by phosphoribosylaminoimidazolecarboxamide formyltransferase / IMP cyclohydrolase: purH (Ms3S1_03500).

Other genes on the map
  lpdA_1 (Ms3S1_13670): dihydrolipoyl dehydrogenase [K00382; EC 1.8.1.4]
  lpdA_2 (Ms3S1_23900): dihydrolipoyl dehydrogenase [K00382; EC 1.8.1.4]
